Oxidative Phosphorylation (SMP0438634)

Organism: Escherichia coli SE15
Category: Metabolite Pathway / Metabolic
Propagated by homology from SMP0000936

Description
The process of oxidative phosphorylation involves multiple interactions of ubiquinone with succinic acid, resulting in a fumaric acid and ubiquinol. Ubiquinone interacts with succinic acid through a succinate:quinone oxidoreductase resulting in a fumaric acid an ubiquinol. This enzyme has various cofactors, ferroheme b, 2FE-2S, FAD, and 3Fe-4S iron-sulfur cluster. Then 2 ubiquinol interact with oxygen and 4 hydrogen ion through a cytochrome bd-I terminal oxidase resulting in a 4 hydrogen ion transferred into the periplasmic space, 2 water returned into the cytoplasm and 2 ubiquinone, which stay in the inner membrane. The ubiquinone interacts with succinic acid through a succinate:quinone oxidoreductase resulting in a fumaric acid an ubiquinol. Then 2 ubiquinol interacts with oxygen and 4 hydrogen ion through a cytochrome bd-II terminal oxidase resulting in a 4 hydrogen ion transferred into the periplasmic space, 2 water returned into the cytoplasm and 2 ubiquinone, which stay in the inner membrane. The ubiquinone interacts with succinic acid through a succinate:quinone oxidoreductase resulting in a fumaric acid an ubiquinol. The 2 ubiquinol interact with oxygen and 8 hydrogen ion through a cytochrome bo terminal oxidase resulting in a 8 hydrogen ion transferred into the periplasmic space, 2 water returned into the cytoplasm and 2 ubiquinone, which stays in the inner membrane. The ubiquinone then interacts with 5 hydrogen ion through a NADH dependent ubiquinone oxidoreductase I resulting in NAD, hydrogen ion released into the periplasmic space and an ubiquinol. The ubiquinol is then processed reacting with oxygen, and 4 hydrogen through a ion cytochrome bd-I terminal oxidase resulting in 4 hydrogen ions released into the periplasmic space, 2 water molecules into the cytoplasm and 2 ubiquinones. The ubiquinone then interacts with 5 hydrogen ion through a NADH dependent ubiquinone oxidoreductase I resulting in NAD, hydrogen ion released into the periplasmic space and an ubiquinol. The 2 ubiquinol interact with oxygen and 8 hydrogen ion through a cytochrome bo terminal oxidase resulting in a 8 hydrogen ion transferred into the periplasmic space, 2 water returned into the cytoplasm and 2 ubiquinone, which stays in the inner membrane.

References
PMID 6383359, PMID 8905232, PMID 9278503, PMID 2843510, PMID 16738553